Transport of unknown mechanism in an organism or community that the file does not name
Subsystem of SRR9222089.asm1 (Gibbons-Lab/2021_microbiome_course_data), a genome-scale metabolic model of an organism or community that the file does not name. It holds 5 reactions.
The model file names no subsystems; reactions are grouped by the subsystem or pathway that their identifiers have in BiGG, VMH, KEGG or MetaCyc, so a group may be only a fragment of its pathway.

- Acetamide [extracellular space] -> Acetamide [cytosol]. Acetamide transport, extracellular, no gene assigned.
- Biotin [cytosol] <-> Biotin [extracellular space]. Release of biotin across the basolatral membrane, no gene assigned.
- Hydroxylamine [extracellular space] -> Hydroxylamine [cytosol]. HAMt, no gene assigned.
- Isovalerate [cytosol] -> Isovalerate [extracellular space]. IVALt, no gene assigned.
- Thiamin [extracellular space] <-> Thiamin [cytosol]. Thiamine transprot (passive - red blood cell), no gene assigned.